One subsystem of AGORA2 Shigella sonnei Ss046, a genome-scale metabolic model of Shigella sonnei Ss046, version 2.01: 191 reactions and 29 genes (part 2 of 2).

99. anteisoheptadecanoyl-Phosphatidylglycerophosphate phosphohydrolase, EC 3.1.3.27
   H2O + Phosphatidylglycerophosphate (14-methyl-hexadecanoyl, anteiso-C17) -> Phosphatidylglycerol (14-methyl-hexadecanoyl, anteiso-C17) + phosphate  (cytosol)
   Genes: g.720.peg.3449 or g.720.peg.1713

100. anteisoheptadecanoyl-CDPdiacylglycerol-serine O-phosphatidyltransferase, EC 2.7.8.8
   CDP-1,2-dianteisoheptadecanoylglycerol (14-methyl-hexadecanoyl, anteiso-C17) + L-serine -> CMP + H+ + Phosphatidylserine (14-methyl-hexadecanoyl, anteiso-C17)  (cytosol)
   Genes: g.720.peg.2359

101. anteisoheptadecanoyl-phosphatidylserine decarboxylase, EC 4.1.1.65
   H+ + Phosphatidylserine (14-methyl-hexadecanoyl, anteiso-C17) -> CO2 + Phosphatidylethanolamine (14-methyl-hexadecanoyl, anteiso-C17)  (cytosol)
   Genes: g.720.peg.4254

102. isotetradecanoyl-glycerol-3-phosphate O-acyltransferase, EC 2.3.1.15
   Glycerol 3-phosphate + H+ + fa1coa,Iso-C14:0 CoA Isotetradecanoyl-CoA -> 1-isotetradecanoyl-sn-glycerol 3-phosphate (12-methyl-tridecanoyl, iso-C14) + CoA  (cytosol)
   Genes: g.720.peg.4134 or (g.720.peg.3389 and g.720.peg.362)

103. isotetradecanoyl-1-acylglycerol-3-phosphate O-acyltransferase, EC 2.3.1.51
   1-isotetradecanoyl-sn-glycerol 3-phosphate (12-methyl-tridecanoyl, iso-C14) + fa1coa,Iso-C14:0 CoA Isotetradecanoyl-CoA -> CoA + H+ + 1,2-diisotetradecanoyl-sn-glycerol 3-phosphate (12-methyl-tridecanoyl, iso-C14)  (cytosol)
   Genes: g.720.peg.3806

104. isotetradecanoyl-phosphatidate cytidylyltransferase, EC 2.7.7.41
   CTP + H+ + 1,2-diisotetradecanoyl-sn-glycerol 3-phosphate (12-methyl-tridecanoyl, iso-C14) -> CDP-1,2-diisotetradecanoylglycerol (12-methyl-tridecanoyl, iso-C14) + Diphosphate  (cytosol)
   Genes: g.720.peg.1425 or g.720.peg.1945 or g.720.peg.1661

105. isotetradecanoyl-CDPdiacylglycerolsn-glycerol-3-phosphate 3-phosphatidyltransferase, EC 2.7.8.5
   CDP-1,2-diisotetradecanoylglycerol (12-methyl-tridecanoyl, iso-C14) + Glycerol 3-phosphate -> CMP + H+ + Phosphatidylglycerophosphate (12-methyltridecanoyl, iso-C14)  (cytosol)
   Genes: g.720.peg.789

106. isotetradecanoyl-Phosphatidylglycerophosphate phosphohydrolase, EC 3.1.3.27
   H2O + Phosphatidylglycerophosphate (12-methyltridecanoyl, iso-C14) -> Phosphatidylglycerol (12-methyltridecanoyl, iso-C14) + phosphate  (cytosol)
   Genes: g.720.peg.3449 or g.720.peg.1713

107. isotetradecanoyl-CDPdiacylglycerol-serine O-phosphatidyltransferase, EC 2.7.8.8
   CDP-1,2-diisotetradecanoylglycerol (12-methyl-tridecanoyl, iso-C14) + L-serine -> CMP + H+ + Phosphatidylserine (12-methyl-tridecanoyl, iso-C14)  (cytosol)
   Genes: g.720.peg.2359

108. isotetradecanoyl-phosphatidylserine decarboxylase, EC 4.1.1.65
   H+ + Phosphatidylserine (12-methyl-tridecanoyl, iso-C14) -> CO2 + Phosphatidylethanolamine (12-methyl-tridecanoyl, iso-C14)  (cytosol)
   Genes: g.720.peg.4254

109. isopentadecanoyl-glycerol-3-phosphate O-acyltransferase, EC 2.3.1.15
   Glycerol 3-phosphate + H+ + fa3coa,Iso-C15:0 CoA Isopentadecanoyl-CoA -> 1-isopentadecanoyl-sn-glycerol 3-phosphate (13-methyl-tetradecanoyl, iso-C15) + CoA  (cytosol)
   Genes: g.720.peg.4134 or (g.720.peg.3389 and g.720.peg.362)

110. isopentadecanoyl-1-acylglycerol-3-phosphate O-acyltransferase, EC 2.3.1.51
   1-isopentadecanoyl-sn-glycerol 3-phosphate (13-methyl-tetradecanoyl, iso-C15) + fa3coa,Iso-C15:0 CoA Isopentadecanoyl-CoA -> CoA + H+ + 1,2-diisopentadecanoyl-sn-glycerol 3-phosphate (13-methyl-tetradecanoyl, iso-C15)  (cytosol)
   Genes: g.720.peg.3806

111. isopentadecanoyl-phosphatidate cytidylyltransferase, EC 2.7.7.41
   CTP + H+ + 1,2-diisopentadecanoyl-sn-glycerol 3-phosphate (13-methyl-tetradecanoyl, iso-C15) -> CDP-1,2-diisopentadecanoylglycerol (13-methyl-tetradecanoyl, iso-C15) + Diphosphate  (cytosol)
   Genes: g.720.peg.1661 or g.720.peg.1425 or g.720.peg.1945

112. isopentadecanoyl-CDPdiacylglycerolsn-glycerol-3-phosphate 3-phosphatidyltransferase, EC 2.7.8.5
   CDP-1,2-diisopentadecanoylglycerol (13-methyl-tetradecanoyl, iso-C15) + Glycerol 3-phosphate -> CMP + H+ + Phosphatidylglycerophosphate (13-methyltetradecanoyl, iso-C15)  (cytosol)
   Genes: g.720.peg.789

113. isopentadecanoyl-Phosphatidylglycerophosphate phosphohydrolase, EC 3.1.3.27
   H2O + Phosphatidylglycerophosphate (13-methyltetradecanoyl, iso-C15) -> Phosphatidylglycerol (13-methyltetradecanoyl, iso-C15) + phosphate  (cytosol)
   Genes: g.720.peg.3449 or g.720.peg.1713

114. isopentadecanoyl-CDPdiacylglycerol-serine O-phosphatidyltransferase, EC 2.7.8.8
   CDP-1,2-diisopentadecanoylglycerol (13-methyl-tetradecanoyl, iso-C15) + L-serine -> CMP + H+ + Phosphatidylserine (13-methyl-tetradecanoyl, iso-C15)  (cytosol)
   Genes: g.720.peg.2359

115. isopentadecanoyl-phosphatidylserine decarboxylase, EC 4.1.1.65
   H+ + Phosphatidylserine (13-methyl-tetradecanoyl, iso-C15) -> CO2 + Phosphatidylethanolamine (13-methyl-tetradecanoyl, iso-C15)  (cytosol)
   Genes: g.720.peg.4254

116. isohexadecanoyl-glycerol-3-phosphate O-acyltransferase, EC 2.3.1.15
   Glycerol 3-phosphate + H+ + fa6coa,Iso-C16:0 CoA Isohexadecanoyl-CoA -> 1-isohexadecanoyl-sn-glycerol 3-phosphate (14-methyl-pentadecanoyl, iso-C16) + CoA  (cytosol)
   Genes: g.720.peg.4134 or (g.720.peg.3389 and g.720.peg.362)

117. isohexadecanoyl-1-acylglycerol-3-phosphate O-acyltransferase, EC 2.3.1.51
   1-isohexadecanoyl-sn-glycerol 3-phosphate (14-methyl-pentadecanoyl, iso-C16) + fa6coa,Iso-C16:0 CoA Isohexadecanoyl-CoA -> CoA + H+ + 1,2-diisohexadecanoyl-sn-glycerol 3-phosphate (14-methyl-pentadecanoyl, iso-C16)  (cytosol)
   Genes: g.720.peg.3806

118. isohexadecanoyl-phosphatidate cytidylyltransferase, EC 2.7.7.41
   CTP + H+ + 1,2-diisohexadecanoyl-sn-glycerol 3-phosphate (14-methyl-pentadecanoyl, iso-C16) -> CDP-1,2-diisohexadecanoylglycerol (14-methyl-pentadecanoyl, iso-C16) + Diphosphate  (cytosol)
   Genes: g.720.peg.1945 or g.720.peg.1425 or g.720.peg.1661

119. isohexadecanoyl-CDPdiacylglycerolsn-glycerol-3-phosphate 3-phosphatidyltransferase, EC 2.7.8.5
   CDP-1,2-diisohexadecanoylglycerol (14-methyl-pentadecanoyl, iso-C16) + Glycerol 3-phosphate -> CMP + H+ + Phosphatidylglycerophosphate (14-methylpentadecanoyl, iso-C16)  (cytosol)
   Genes: g.720.peg.789

120. isohexadecanoyl-Phosphatidylglycerophosphate phosphohydrolase, EC 3.1.3.27
   H2O + Phosphatidylglycerophosphate (14-methylpentadecanoyl, iso-C16) -> Phosphatidylglycerol (14-methylpentadecanoyl, iso-C16) + phosphate  (cytosol)
   Genes: g.720.peg.3449 or g.720.peg.1713

121. isohexadecanoyl-CDPdiacylglycerol-serine O-phosphatidyltransferase, EC 2.7.8.8
   CDP-1,2-diisohexadecanoylglycerol (14-methyl-pentadecanoyl, iso-C16) + L-serine -> CMP + H+ + Phosphatidylserine (14-methyl-pentadecanoyl, iso-C16)  (cytosol)
   Genes: g.720.peg.2359

122. isohexadecanoyl-phosphatidylserine decarboxylase, EC 4.1.1.65
   H+ + Phosphatidylserine (14-methyl-pentadecanoyl, iso-C16) -> CO2 + Phosphatidylethanolamine (14-methyl-pentadecanoyl, iso-C16)  (cytosol)
   Genes: g.720.peg.4254

123. isoheptadecanoyl-glycerol-3-phosphate O-acyltransferase, EC 2.3.1.15
   Glycerol 3-phosphate + fa11coa, Iso-C17:0 CoA Isoheptadecanoyl-CoA -> 1-isoheptadecanoyl-sn-glycerol 3-phosphate (15-methyl-hexadecanoyl, iso-C17) + CoA  (cytosol)
   Genes: g.720.peg.4134 or (g.720.peg.3389 and g.720.peg.362)

124. isoheptadecanoyl-1-acylglycerol-3-phosphate O-acyltransferase, EC 2.3.1.51
   1-isoheptadecanoyl-sn-glycerol 3-phosphate (15-methyl-hexadecanoyl, iso-C17) + fa11coa, Iso-C17:0 CoA Isoheptadecanoyl-CoA -> CoA + 1,2-diisoheptadecanoyl-sn-glycerol 3-phosphate (15-methyl-hexadecanoyl, iso-C17)  (cytosol)
   Genes: g.720.peg.3806

125. isoheptadecanoyl-phosphatidate cytidylyltransferase, EC 2.7.7.41
   CTP + H+ + 1,2-diisoheptadecanoyl-sn-glycerol 3-phosphate (15-methyl-hexadecanoyl, iso-C17) -> CDP-1,2-diisoheptadecanoylglycerol (15-methyl-hexadecanoyl, iso-C17) + Diphosphate  (cytosol)
   Genes: g.720.peg.1661 or g.720.peg.1945 or g.720.peg.1425

126. isoheptadecanoyl-CDPdiacylglycerolsn-glycerol-3-phosphate 3-phosphatidyltransferase, EC 2.7.8.5
   CDP-1,2-diisoheptadecanoylglycerol (15-methyl-hexadecanoyl, iso-C17) + Glycerol 3-phosphate -> CMP + H+ + Phosphatidylglycerophosphate (15-methyl-hexadecanoyl, iso-C17)  (cytosol)
   Genes: g.720.peg.789

127. isoheptadecanoyl-Phosphatidylglycerophosphate phosphohydrolase, EC 3.1.3.27
   H2O + Phosphatidylglycerophosphate (15-methyl-hexadecanoyl, iso-C17) -> Phosphatidylglycerol (15-methyl-hexadecanoyl, iso-C17) + phosphate  (cytosol)
   Genes: g.720.peg.3449 or g.720.peg.1713

128. isoheptadecanoyl-CDPdiacylglycerol-serine O-phosphatidyltransferase, EC 2.7.8.8
   CDP-1,2-diisoheptadecanoylglycerol (15-methyl-hexadecanoyl, iso-C17) + L-serine -> CMP + H+ + Phosphatidylserine (15-methyl-hexadecanoyl, iso-C17)  (cytosol)
   Genes: g.720.peg.2359

129. isoheptadecanoyl-phosphatidylserine decarboxylase, EC 4.1.1.65
   H+ + Phosphatidylserine (15-methyl-hexadecanoyl, iso-C17) -> CO2 + Phosphatidylethanolamine (15-methyl-hexadecanoyl, iso-C17)  (cytosol)
   Genes: g.720.peg.4254

130. Glycerol-3-Phosphate Dehydrogenase (NAD), EC 1.1.1.94
   Glycerol 3-phosphate + NAD+ <-> Dihydroxyacetone phosphate + H+ + NADH  (cytosol)
   Genes: g.720.peg.3261 or g.720.peg.3261

131. Alkaline Phosphatase, EC 3.1.3.1
   Dihydroxyacetone phosphate + H2O -> glycerone + phosphate  (cytosol)
   Genes: g.720.peg.3545

132. glycerol-3-phosphate dehydrogenase (NADP), EC 1.1.1.94
   Glycerol 3-phosphate + NADP+ -> Dihydroxyacetone phosphate + H+ + NADPH  (cytosol)
   Genes: g.720.peg.3261 or g.720.peg.3261

133. glycerol-3-phosphate dehydrogenase (ubiquinone-8), EC 1.1.99.5
   Glycerol 3-phosphate + Ubiquinone-8 -> Dihydroxyacetone phosphate + Ubiquinol-8  (cytosol)
   Genes: g.720.peg.3370 or (g.720.peg.1718 and g.720.peg.1173)

134. glycerol-3-phosphate dehydrogenase (menaquinone-8), EC 1.1.99.5
   Glycerol 3-phosphate + Menaquinone 8 -> Dihydroxyacetone phosphate + Menaquinol 8  (cytosol)
   Genes: g.720.peg.3370 or (g.720.peg.1718 and g.720.peg.1173)

135. glycerol-3-phosphate dehydrogenase (demethylmenaquinone-8), EC 1.1.99.5
   2-Demethylmenaquinone 8 + Glycerol 3-phosphate -> 2-Demethylmenaquinol 8 + Dihydroxyacetone phosphate  (cytosol)
   Genes: g.720.peg.3370 or (g.720.peg.1173 and g.720.peg.1718)

136. glycerol 3 phosphate dehydrogenase FAD irreversible
   FAD + Glycerol 3-phosphate -> Dihydroxyacetone phosphate + FADH2  (cytosol)
   Genes: g.720.peg.1718 or g.720.peg.3370 or g.720.peg.1173

137. Phosphatidylserine syntase (n-C14:0), EC 2.7.8.8
   CDP-1,2-ditetradecanoylglycerol + L-serine -> CMP + H+ + phosphatidylserine (ditetradecanoyl, n-C14:0)  (cytosol)
   Genes: g.720.peg.2359

138. Phosphatidylserine decarboxylase (n-C14:0), EC 4.1.1.65
   H+ + phosphatidylserine (ditetradecanoyl, n-C14:0) -> CO2 + phosphatidylethanolamine (ditetradecanoyl, n-C14:0)  (cytosol)
   Genes: g.720.peg.4254

139. 6-carboxyhexanoate-CoA ligase, EC 6.2.1.14
   ATP + CoA + Pimelate -> AMP + Pimeloyl-CoA + Diphosphate  (cytosol)

140. diacylglycerol kinase (n-C12:0), EC 2.7.1.107
   1,2-Diacyl-sn-glycerol (didodecanoyl, n-C12:0) + ATP -> ADP + H+ + 1,2-didodecanoyl-sn-glycerol 3-phosphate  (cytosol)
   Genes: g.720.peg.4783

141. diacylglycerol kinase (n-C14:0), EC 2.7.1.107
   1,2-Diacyl-sn-glycerol (ditetradecanoyl, n-C14:0) + ATP -> ADP + H+ + 1,2-ditetradecanoyl-sn-glycerol 3-phosphate  (cytosol)
   Genes: g.720.peg.4783

142. diacylglycerol kinase (n-C14:1), EC 2.7.1.107
   1,2-Diacyl-sn-glycerol (ditetradec-7-enoyl, n-C14:1) + ATP -> ADP + H+ + 1,2-ditetradec-7-enoyl-sn-glycerol 3-phosphate  (cytosol)
   Genes: g.720.peg.4783

143. diacylglycerol kinase (n-C16:0), EC 2.7.1.107
   1,2-Diacyl-sn-glycerol (dihexadecanoyl, n-C16:0) + ATP -> ADP + H+ + 1,2-dihexadecanoyl-sn-glycerol 3-phosphate  (cytosol)
   Genes: g.720.peg.4783

144. diacylglycerol kinase (n-C16:1), EC 2.7.1.107
   1,2-Diacyl-sn-glycerol (dihexadec-9-enoyl, n-C16:1) + ATP -> ADP + H+ + 1,2-dihexadec-9-enoyl-sn-glycerol 3-phosphate  (cytosol)
   Genes: g.720.peg.4783

145. diacylglycerol kinase (n-C18:0), EC 2.7.1.107
   1,2-Diacyl-sn-glycerol (dioctadecanoyl, n-C18:0) + ATP -> ADP + H+ + 1,2-dioctadecanoyl-sn-glycerol 3-phosphate  (cytosol)
   Genes: g.720.peg.4783

146. diacylglycerol kinase (n-C18:1), EC 2.7.1.107
   1,2-Diacyl-sn-glycerol (dioctadec-11-enoyl, n-C18:1) + ATP -> ADP + H+ + 1,2-dioctadec-11-enoyl-sn-glycerol 3-phosphate  (cytosol)
   Genes: g.720.peg.4783

147. Glycerophosphodiester Phosphodiesterase (Glycerophosphocholine), EC 3.1.4.2, 3.1.4.46
   sn-Glycero-3-phosphocholine + H2O -> Choline + Glycerol 3-phosphate + H+  (cytosol)
   Genes: g.720.peg.3169 or g.720.peg.1456

148. anteisoheptadecanoyl-Diacylglycerol kinase, EC 2.7.1.107
   1,2-Dianteisoheptadecanoyl-sn-glycerol + ATP -> ADP + H+ + 1,2-dianteisoheptadecanoyl-sn-glycerol 3-phosphate (14-methyl-hexadecanoyl, anteiso-C17)  (cytosol)
   Genes: g.720.peg.4783

149. anteisopentadecanoyl-Diacylglycerol kinase, EC 2.7.1.107
   1,2-Dianteisopentadecanoyl-sn-glycerol + ATP -> ADP + H+ + 1,2-dianteisopentadecanoyl-sn-glycerol 3-phosphate (12-methyl-tetradecanoyl, anteiso-C15)  (cytosol)
   Genes: g.720.peg.4783

150. isoheptadecanoyl-Diacylglycerol kinase, EC 2.7.1.107
   1,2-Diisoheptadecanoyl-sn-glycerol + ATP -> ADP + H+ + 1,2-diisoheptadecanoyl-sn-glycerol 3-phosphate (15-methyl-hexadecanoyl, iso-C17)  (cytosol)
   Genes: g.720.peg.4783

151. isohexadecanoyl-Diacylglycerol kinase, EC 2.7.1.107
   1,2-Diisohexadecanoyl-sn-glycerol + ATP -> ADP + H+ + 1,2-diisohexadecanoyl-sn-glycerol 3-phosphate (14-methyl-pentadecanoyl, iso-C16)  (cytosol)
   Genes: g.720.peg.4783

152. isopentadecanoyl-Diacylglycerol kinase, EC 2.7.1.107
   1,2-Diisopentadecanoyl-sn-glycerol + ATP -> ADP + H+ + 1,2-diisopentadecanoyl-sn-glycerol 3-phosphate (13-methyl-tetradecanoyl, iso-C15)  (cytosol)
   Genes: g.720.peg.4783

153. isotetradecanoyl-Diacylglycerol kinase, EC 2.7.1.107
   1,2-Diisotetradecanoyl-sn-glycerol + ATP -> ADP + H+ + 1,2-diisotetradecanoyl-sn-glycerol 3-phosphate (12-methyl-tridecanoyl, iso-C14)  (cytosol)
   Genes: g.720.peg.4783

154. Lysophospholipase L1 (2-acylglycerophosphoethanolamine, n-C12:0), EC 3.1.1.5
   1-Acyl-sn-glycero-3-phosphoethanolamine (n-C12:0) + H2O -> laurate + sn-Glycero-3-phosphoethanolamine + H+  (cytosol)
   Genes: g.720.peg.4834

155. Glycerophosphodiester phosphodiesterase (Glycerophosphoethanolamine), EC 3.1.4.46
   sn-Glycero-3-phosphoethanolamine + H2O -> Ethanolamine + Glycerol 3-phosphate + H+  (cytosol)
   Genes: g.720.peg.3169 or g.720.peg.1456

156. Lysophospholipase L1 (2-acylglycerophosphoethanolamine, n-C14:0), EC 3.1.1.5
   1-Acyl-sn-glycero-3-phosphoethanolamine (n-C14:0) + H2O -> sn-Glycero-3-phosphoethanolamine + H+ + tetradecanoate (n-C14:0)  (cytosol)
   Genes: g.720.peg.4834

157. Lysophospholipase L1 (2-acylglycerophosphoethanolamine, n-C14:1), EC 3.1.1.5
   1-Acyl-sn-glycero-3-phosphoethanolamine (n-C14:1) + H2O -> sn-Glycero-3-phosphoethanolamine + H+ + tetradecenoate (n-C14:1)  (cytosol)
   Genes: g.720.peg.4834

158. Lysophospholipase L1 (2-acylglycerophosphoethanolamine, n-C16:0), EC 3.1.1.5
   1-Acyl-sn-glycero-3-phosphoethanolamine (n-C16:0) + H2O -> sn-Glycero-3-phosphoethanolamine + H+ + Hexadecanoate (n-C16:0)  (cytosol)
   Genes: g.720.peg.4834

159. Lysophospholipase L1 (2-acylglycerophosphoethanolamine, n-C16:1), EC 3.1.1.5
   1-Acyl-sn-glycero-3-phosphoethanolamine (n-C16:1) + H2O -> sn-Glycero-3-phosphoethanolamine + H+ + Hexadecenoate (n-C16:1)  (cytosol)
   Genes: g.720.peg.4834

160. Lysophospholipase L1 (2-acylglycerophosphoethanolamine, n-C18:0), EC 3.1.1.5
   1-Acyl-sn-glycero-3-phosphoethanolamine (n-C18:0) + H2O -> sn-Glycero-3-phosphoethanolamine + H+ + octadecanoate (n-C18:0)  (cytosol)
   Genes: g.720.peg.4834

161. Lysophospholipase L1 (2-acylglycerophosphoethanolamine, n-C18:1), EC 3.1.1.5
   1-Acyl-sn-glycero-3-phosphoethanolamine (n-C18:1) + H2O -> sn-Glycero-3-phosphoethanolamine + H+ + octadecenoate (n-C18:1)  (cytosol)
   Genes: g.720.peg.4834

162. Lysophospholipase L1 (2-acylglycerophosphoglycerol, n-C12:0), EC 3.1.1.5
   1-Acyl-sn-glycero-3-phosphoglycerol (n-C12:0) + H2O -> laurate + Glycerophosphoglycerol + H+  (cytosol)
   Genes: g.720.peg.4834

163. Glycerophosphodiester phosphodiesterase (Glycerophosphoglycerol), EC 3.1.4.46
   Glycerophosphoglycerol + H2O -> Glycerol 3-phosphate + Glycerol + H+  (cytosol)
   Genes: g.720.peg.3169 or g.720.peg.1456

164. Lysophospholipase L1 (2-acylglycerophosphoglycerol, n-C14:0), EC 3.1.1.5
   1-Acyl-sn-glycero-3-phosphoglycerol (n-C14:0) + H2O -> Glycerophosphoglycerol + H+ + tetradecanoate (n-C14:0)  (cytosol)
   Genes: g.720.peg.4834

165. Lysophospholipase L1 (2-acylglycerophosphoglycerol, n-C14:1), EC 3.1.1.5
   1-Acyl-sn-glycero-3-phosphoglycerol (n-C14:1) + H2O -> Glycerophosphoglycerol + H+ + tetradecenoate (n-C14:1)  (cytosol)
   Genes: g.720.peg.4834

166. Lysophospholipase L1 (2-acylglycerophosphoglycerol, n-C16:0), EC 3.1.1.5
   1-Acyl-sn-glycero-3-phosphoglycerol (n-C16:0) + H2O -> Glycerophosphoglycerol + H+ + Hexadecanoate (n-C16:0)  (cytosol)
   Genes: g.720.peg.4834

167. Lysophospholipase L1 (2-acylglycerophosphoglycerol, n-C16:1), EC 3.1.1.5
   1-Acyl-sn-glycero-3-phosphoglycerol (n-C16:1) + H2O -> Glycerophosphoglycerol + H+ + Hexadecenoate (n-C16:1)  (cytosol)
   Genes: g.720.peg.4834

168. Lysophospholipase L1 (2-acylglycerophosphoglycerol, n-C18:0), EC 3.1.1.5
   1-Acyl-sn-glycero-3-phosphoglycerol (n-C18:0) + H2O -> Glycerophosphoglycerol + H+ + octadecanoate (n-C18:0)  (cytosol)
   Genes: g.720.peg.4834

169. Lysophospholipase L1 (2-acylglycerophosphoglycerol, n-C18:1), EC 3.1.1.5
   1-Acyl-sn-glycero-3-phosphoglycerol (n-C18:1) + H2O -> Glycerophosphoglycerol + H+ + octadecenoate (n-C18:1)  (cytosol)
   Genes: g.720.peg.4834

170. Lysophospholipase L2 (2-acylglycerophosphotidate, n-C12:0), EC 3.1.1.5
   2-dodecanoyl-sn-glycerol 3-phosphate + H2O -> laurate + Glycerol 3-phosphate + 2 H+  (cytosol)
   Genes: g.720.peg.4834

171. Lysophospholipase L2 (2-acylglycerophosphotidate, n-C14:0), EC 3.1.1.5
   2-tetradecanoyl-sn-glycerol 3-phosphate + H2O -> Glycerol 3-phosphate + 2 H+ + tetradecanoate (n-C14:0)  (cytosol)
   Genes: g.720.peg.4834

172. Lysophospholipase L2 (2-acylglycerophosphotidate, n-C14:1), EC 3.1.1.5
   2-tetradec-7-enoyl-sn-glycerol 3-phosphate + H2O -> Glycerol 3-phosphate + 2 H+ + tetradecenoate (n-C14:1)  (cytosol)
   Genes: g.720.peg.4834

173. Lysophospholipase L2 (2-acylglycerophosphotidate, n-C16:0), EC 3.1.1.5
   2-hexadecanoyl-sn-glycerol 3-phosphate + H2O -> Glycerol 3-phosphate + 2 H+ + Hexadecanoate (n-C16:0)  (cytosol)
   Genes: g.720.peg.4834

174. Lysophospholipase L2 (2-acylglycerophosphotidate, n-C16:1), EC 3.1.1.5
   2-hexadec-9-enoyl-sn-glycerol 3-phosphate + H2O -> Glycerol 3-phosphate + 2 H+ + Hexadecenoate (n-C16:1)  (cytosol)
   Genes: g.720.peg.4834

175. Lysophospholipase L2 (2-acylglycerophosphotidate, n-C18:0), EC 3.1.1.5
   2-octadecanoyl-sn-glycerol 3-phosphate + H2O -> Glycerol 3-phosphate + 2 H+ + octadecanoate (n-C18:0)  (cytosol)
   Genes: g.720.peg.4834

176. Lysophospholipase L2 (2-acylglycerophosphotidate, n-C18:1), EC 3.1.1.5
   2-octadec-11-enoyl-sn-glycerol 3-phosphate + H2O -> Glycerol 3-phosphate + 2 H+ + octadecenoate (n-C18:1)  (cytosol)
   Genes: g.720.peg.4834

177. Lysophospholipase L2 (2-acylglycerophosphoethanolamine, n-C12:0), EC 3.1.1.5
   2-Acyl-sn-glycero-3-phosphoethanolamine (n-C12:0) + H2O -> laurate + sn-Glycero-3-phosphoethanolamine + H+  (cytosol)
   Genes: g.720.peg.4834

178. Lysophospholipase L2 (2-acylglycerophosphoethanolamine, n-C14:0), EC 3.1.1.5
   2-Acyl-sn-glycero-3-phosphoethanolamine (n-C14:0) + H2O -> sn-Glycero-3-phosphoethanolamine + H+ + tetradecanoate (n-C14:0)  (cytosol)
   Genes: g.720.peg.4834

179. Lysophospholipase L2 (2-acylglycerophosphoethanolamine, n-C14:1), EC 3.1.1.5
   2-Acyl-sn-glycero-3-phosphoethanolamine (n-C14:1) + H2O -> sn-Glycero-3-phosphoethanolamine + H+ + tetradecenoate (n-C14:1)  (cytosol)
   Genes: g.720.peg.4834

180. Lysophospholipase L2 (2-acylglycerophosphoethanolamine, n-C16:0), EC 3.1.1.5
   2-Acyl-sn-glycero-3-phosphoethanolamine (n-C16:0) + H2O -> sn-Glycero-3-phosphoethanolamine + H+ + Hexadecanoate (n-C16:0)  (cytosol)
   Genes: g.720.peg.4834

181. Lysophospholipase L2 (2-acylglycerophosphoethanolamine, n-C16:1), EC 3.1.1.5
   2-Acyl-sn-glycero-3-phosphoethanolamine (n-C16:1) + H2O -> sn-Glycero-3-phosphoethanolamine + H+ + Hexadecenoate (n-C16:1)  (cytosol)
   Genes: g.720.peg.4834

182. Lysophospholipase L2 (2-acylglycerophosphoethanolamine, n-C18:0), EC 3.1.1.5
   2-Acyl-sn-glycero-3-phosphoethanolamine (n-C18:0) + H2O -> sn-Glycero-3-phosphoethanolamine + H+ + octadecanoate (n-C18:0)  (cytosol)
   Genes: g.720.peg.4834

183. Lysophospholipase L2 (2-acylglycerophosphoethanolamine, n-C18:1), EC 3.1.1.5
   2-Acyl-sn-glycero-3-phosphoethanolamine (n-C18:1) + H2O -> sn-Glycero-3-phosphoethanolamine + H+ + octadecenoate (n-C18:1)  (cytosol)
   Genes: g.720.peg.4834

184. Lysophospholipase L2 (2-acylglycerophosphoglycerol, n-C12:0), EC 3.1.1.5
   2-Acyl-sn-glycero-3-phosphoglycerol (n-C12:0) + H2O -> laurate + Glycerophosphoglycerol + H+  (cytosol)
   Genes: g.720.peg.4834

185. Lysophospholipase L2 (2-acylglycerophosphoglycerol, n-C14:0), EC 3.1.1.5
   2-Acyl-sn-glycero-3-phosphoglycerol (n-C14:0) + H2O -> Glycerophosphoglycerol + H+ + tetradecanoate (n-C14:0)  (cytosol)
   Genes: g.720.peg.4834

186. Lysophospholipase L2 (2-acylglycerophosphoglycerol, n-C14:1), EC 3.1.1.5
   2-Acyl-sn-glycero-3-phosphoglycerol (n-C14:1) + H2O -> Glycerophosphoglycerol + H+ + tetradecenoate (n-C14:1)  (cytosol)
   Genes: g.720.peg.4834

187. Lysophospholipase L2 (2-acylglycerophosphoglycerol, n-C16:0), EC 3.1.1.5
   2-Acyl-sn-glycero-3-phosphoglycerol (n-C16:0) + H2O -> Glycerophosphoglycerol + H+ + Hexadecanoate (n-C16:0)  (cytosol)
   Genes: g.720.peg.4834

188. Lysophospholipase L2 (2-acylglycerophosphoglycerol, n-C16:1), EC 3.1.1.5
   2-Acyl-sn-glycero-3-phosphoglycerol (n-C16:1) + H2O -> Glycerophosphoglycerol + H+ + Hexadecenoate (n-C16:1)  (cytosol)
   Genes: g.720.peg.4834

189. Lysophospholipase L2 (2-acylglycerophosphoglycerol, n-C18:0), EC 3.1.1.5
   2-Acyl-sn-glycero-3-phosphoglycerol (n-C18:0) + H2O -> Glycerophosphoglycerol + H+ + octadecanoate (n-C18:0)  (cytosol)
   Genes: g.720.peg.4834

190. Lysophospholipase L2 (2-acylglycerophosphoglycerol, n-C18:1), EC 3.1.1.5
   2-Acyl-sn-glycero-3-phosphoglycerol (n-C18:1) + H2O -> Glycerophosphoglycerol + H+ + octadecenoate (n-C18:1)  (cytosol)
   Genes: g.720.peg.4834

191. Phosphoethanolamine Cytidyltransferase, EC 2.7.7.14
   CTP + O-phosphonatoethanaminium(1-) + H+ -> CDP-ethanolamine(1-) + Diphosphate  (cytosol)
   Genes: g.720.peg.5279

Subsystem: Glycerophospholipid metabolism